Murein Recycling in an organism or community that the file does not name
Subsystem of SRR9220208.asm1 (Gibbons-Lab/2021_microbiome_course_data), a genome-scale metabolic model of an organism or community that the file does not name. It holds 25 reactions and 13 genes.
The model file names no subsystems; reactions are grouped by the subsystem or pathway that their identifiers have in BiGG, VMH, KEGG or MetaCyc, so a group may be only a fragment of its pathway.

1. Tripeptide (LalaDgluMdap) transport via ABC system (periplasm)
   L-alanine-D-glutamate-meso-2,6-diaminoheptanedioate [periplasm] + ATP [cytosol] + H2O [cytosol] -> L-alanine-D-glutamate-meso-2,6-diaminoheptanedioate [cytosol] + ADP [cytosol] + H+ [cytosol] + Phosphate [cytosol]
   Genes: k141_91_116 or k141_91_26 or (k141_91_100 and k141_91_101 and k141_91_98 and k141_91_99)
   MetaNetX MNXR94970

2. UDP-N-acetylmuramate:L-alanyl-gamma-D-glutamyl-meso-diaminopimelate ligase
   L-alanine-D-glutamate-meso-2,6-diaminoheptanedioate + ATP + UDP-N-acetylmuramate -> ADP + H+ + Phosphate + UDP-N-acetylmuramoyl-L-alanyl-D-gamma-glutamyl-meso-2,6-diaminopimelate  (cytosol)
   Genes: k141_75_67 or k141_82_209
   MetaNetX MNXR143440

3. L-alanyl-gamma-L-glutamate peptidase, EC 3.4.13.18
   L-alanine-L-glutamate + H2O -> L-Alanine + L-Glutamate  (cytosol)
   Genes: k141_75_51
   Rhea 29335, 29336; MetaNetX MNXR101011

4. Murein D,D-endopeptidase (murein5px4p) (periplasm)
   H2O + Two disacharide linked murein units, pentapeptide crosslinked tetrapeptide (A2pm->D-ala) (middle of chain) -> Two linked disacharide pentapeptide and tetrapeptide murein units (uncrosslinked, middle of chain)  (periplasm)
   Genes: k141_71_21
   MetaNetX MNXR101436

5. Murein D,D-endopeptidase (murein4px4px4p) (periplasm)
   H2O + Three disacharide linked murein units (tetrapeptide crosslinked tetrapeptide (A2pm->D-ala) & tetrapeptide corsslinked tetrapeptide (A2pm->D-ala)) (middle of chain) -> Three disacharide linked murein units (tetrapeptide crosslinked tetrapeptide (A2pm->D-ala), one uncrosslinked tetrapaptide) (middle of chain)  (periplasm)
   Genes: k141_71_21
   MetaNetX MNXR143211

6. Murein lytic transglycosylase (murein4px4p4p) (periplasm)
   Three disacharide linked murein units (tetrapeptide crosslinked tetrapeptide (A2pm->D-ala), one uncrosslinked tetrapaptide) (middle of chain) -> N-Acetyl-D-glucosamine(anhydrous)N-Acetylmuramyl-tetrapeptide + Two disacharide linked murein units, tetrapeptide corsslinked tetrapeptide (A2pm->D-ala) (middle of chain)  (periplasm)
   Genes: k141_91_127
   MetaNetX MNXR143248

7. N-Acetyl-D-glucosamine(anhydrous)N-Acetylmuramyl-tetrapeptide amidase (periplasm)
   N-Acetyl-D-glucosamine(anhydrous)N-Acetylmuramyl-tetrapeptide + H2O -> L-alanine-D-glutamate-meso-2,6-diaminoheptanedioate-D-alanine + N-Acetyl-D-glucosamine(anhydrous)N-Acetylmuramic acid  (periplasm)
   MetaNetX MNXR95546

8. Tetrapeptide (LalaDgluMdapDala) transport via ABC system (periplasm)
   L-alanine-D-glutamate-meso-2,6-diaminoheptanedioate-D-alanine [periplasm] + ATP [cytosol] + H2O [cytosol] -> L-alanine-D-glutamate-meso-2,6-diaminoheptanedioate-D-alanine [cytosol] + ADP [cytosol] + H+ [cytosol] + Phosphate [cytosol]
   Genes: k141_91_116 or k141_91_26 or (k141_91_100 and k141_91_101 and k141_91_98 and k141_91_99)
   MetaNetX MNXR95050

9. UDP-N-acetylmuramate:L-alanyl-gamma-D-glutamyl-meso-diaminopimelate-D-alanine ligase
   L-alanine-D-glutamate-meso-2,6-diaminoheptanedioate-D-alanine + ATP + UDP-N-acetylmuramate -> ADP + H+ + Phosphate + UDP-N-acetylmuramoyl-L-alanyl-D-gamma-glutamyl-meso-2,6-diaminopimelate-D-alanine  (cytosol)
   Genes: k141_75_67 or k141_82_209
   MetaNetX MNXR143441

10. UDP-N-acetylmuramoyl-L-alanyl-D-gamma-glutamyl-meso-2,6-diaminopimelate-D-alanine L,D-carboxypeptidase
   H2O + UDP-N-acetylmuramoyl-L-alanyl-D-gamma-glutamyl-meso-2,6-diaminopimelate-D-alanine -> D-Alanine + UDP-N-acetylmuramoyl-L-alanyl-D-gamma-glutamyl-meso-2,6-diaminopimelate  (cytosol)
   MetaNetX MNXR105116

11. GlcNAc-anhMurNAc transport in via proton symport (periplasm)
   N-Acetyl-D-glucosamine(anhydrous)N-Acetylmuramic acid [periplasm] + H+ [periplasm] -> N-Acetyl-D-glucosamine(anhydrous)N-Acetylmuramic acid [cytosol] + H+ [cytosol]
   MetaNetX MNXR95555

12. N-Acetyl-D-glucosamine(anhydrous)N-Acetylmuramyl beta -1,4-N-acetylglucosaminidase
   N-Acetyl-D-glucosamine(anhydrous)N-Acetylmuramic acid + H2O -> N-Acetyl-D-glucosamine + 1,6-anhydrous-N-Acetylmuramate  (cytosol)
   MetaNetX MNXR95550

13. N-acetylglucosamine kinase, EC 2.7.1.59
   N-Acetyl-D-glucosamine + ATP -> N-Acetyl-D-glucosamine 6-phosphate + ADP + H+  (cytosol)
   Genes: k141_52_7 or k141_91_111
   Rhea 17417, 17418; KEGG R01201; MetaNetX MNXR95249

14. 1,6-anhydrous-N-Acetylmuramate kinase
   1,6-anhydrous-N-Acetylmuramate + ATP + H2O -> N-acetylmuramate 6-phosphate + ADP + H+  (cytosol)
   MetaNetX MNXR95840

15. GlcNAc-anhMurNAc tetrapeptide transport in via proton symport (periplasm)
   N-Acetyl-D-glucosamine(anhydrous)N-Acetylmuramyl-tetrapeptide [periplasm] + H+ [periplasm] -> N-Acetyl-D-glucosamine(anhydrous)N-Acetylmuramyl-tetrapeptide [cytosol] + H+ [cytosol]
   MetaNetX MNXR95549

16. N-Acetyl-D-glucosamine(anhydrous)N-Acetylmuramyl-tetrapeptide beta -1,4-N-acetylglucosaminidase
   N-Acetyl-D-glucosamine(anhydrous)N-Acetylmuramyl-tetrapeptide + H2O -> N-Acetyl-D-glucosamine + 1,6-anhydrous-N-Acetylmuramyl-tetrapeptide  (cytosol)
   MetaNetX MNXR95548

17. Anhydrous-N-Acetylmuramyl-tetrapeptide amidase
   1,6-anhydrous-N-Acetylmuramyl-tetrapeptide + H2O -> L-alanine-D-glutamate-meso-2,6-diaminoheptanedioate-D-alanine + 1,6-anhydrous-N-Acetylmuramate  (cytosol)
   MetaNetX MNXR95793

18. Murein D,D-endopeptidase (murein4px4p) (periplasm)
   H2O + Two disacharide linked murein units, tetrapeptide corsslinked tetrapeptide (A2pm->D-ala) (middle of chain) -> Two linked disacharide tetrapeptide murein units (uncrosslinked, middle of chain)  (periplasm)
   Genes: k141_71_21
   MetaNetX MNXR143210

19. Murein lytic transglycosylase (murein4p4p) (periplasm)
   Two linked disacharide tetrapeptide murein units (uncrosslinked, middle of chain) -> 2 N-Acetyl-D-glucosamine(anhydrous)N-Acetylmuramyl-tetrapeptide  (periplasm)
   Genes: k141_91_127
   MetaNetX MNXR143245

20. Murein L,D-endopeptidase (murein5px3p) (periplasm)
   H2O + Two disacharide linked murein units, pentapeptide corsslinked tripeptide (A2pm->A2pm) (middle of chain) -> Two linked disacharide pentapeptide and tripeptide murein units (uncrosslinked, middle of chain)  (periplasm)
   MetaNetX MNXR143243

21. Murein lytic transglycosylase (murein4p3p) (periplasm)
   Two linked disacharide tetrapeptide and tripeptide murein units (uncrosslinked, middle of chain) -> N-Acetyl-D-glucosamine(anhydrous)N-Acetylmuramyl-tripeptide + N-Acetyl-D-glucosamine(anhydrous)N-Acetylmuramyl-tetrapeptide  (periplasm)
   Genes: k141_91_127
   MetaNetX MNXR143246

22. GlcNAc-anhMurNAc tripeptide transport in via proton symport (periplasm)
   N-Acetyl-D-glucosamine(anhydrous)N-Acetylmuramyl-tripeptide [periplasm] + H+ [periplasm] -> N-Acetyl-D-glucosamine(anhydrous)N-Acetylmuramyl-tripeptide [cytosol] + H+ [cytosol]
   MetaNetX MNXR95545

23. N-Acetyl-D-glucosamine(anhydrous)N-Acetylmuramyl-tripeptide beta -1,4-N-acetylglucosaminidase
   N-Acetyl-D-glucosamine(anhydrous)N-Acetylmuramyl-tripeptide + H2O -> N-Acetyl-D-glucosamine + 1,6-anhydrous-N-Acetylmuramyl-tripeptide  (cytosol)
   MetaNetX MNXR95544

24. Anhydrous-N-Acetylmuramyl-tripeptide amidase
   1,6-anhydrous-N-Acetylmuramyl-tripeptide + H2O -> L-alanine-D-glutamate-meso-2,6-diaminoheptanedioate + 1,6-anhydrous-N-Acetylmuramate  (cytosol)
   MetaNetX MNXR95792

25. Murein lytic transglycosylase (murein3p3p) (periplasm)
   Two linked disacharide tripeptide murein units (uncrosslinked, middle of chain) -> 2 N-Acetyl-D-glucosamine(anhydrous)N-Acetylmuramyl-tripeptide  (periplasm)
   Genes: k141_91_127
   MetaNetX MNXR143247

Genes: k141_91_116, k141_91_26, k141_91_100, k141_91_101, k141_91_98, k141_91_99, k141_52_7, k141_91_111, k141_75_51, k141_71_21, k141_91_127, k141_75_67, k141_82_209